Fatty acid elongation (odd-chain) in Homo sapiens
Subsystem of blankName (saracardoso/Metabolic_Models), a genome-scale metabolic model of Homo sapiens. It holds 12 reactions and 15 genes.

reaction | equation | compartment | EC | gene rule | PMID
MAR02259 | H+ + heptadecanoyl-CoA + malonyl-CoA => 3-oxononadecanoyl-CoA + CO2 + CoA | cytosol | 2.3.1.199 | ELOVL5 or ELOVL1 or ELOVL4 or ELOVL3 or ELOVL7 or ELOVL6 or ELOVL2 | 10479480
MAR02260 | 3-oxononadecanoyl-CoA + H+ + NADPH => 3-hydroxynonadecanoyl-CoA + NADP+ | cytosol | 1.1.1.330 | HSD17B12 | 10479480
MAR02261 | 3-hydroxynonadecanoyl-CoA => (2E)-nonadecenoyl-CoA + H2O | cytosol | 4.2.1.134 | HACD3 or HIGD2A or HACD1 or HACD4 or HACD2 | 10479480
MAR02262 | (2E)-nonadecenoyl-CoA + H+ + NADPH => NADP+ + nonadecanoyl-CoA | cytosol | 1.3.1.93 | TECR or TECRL | 10479480
MAR02263 | H+ + malonyl-CoA + nonadecanoyl-CoA => 3-oxoheneicosanoyl-CoA + CO2 + CoA | cytosol | 2.3.1.199 | ELOVL5 or ELOVL1 or ELOVL4 or ELOVL3 or ELOVL7 or ELOVL6 or ELOVL2 | 10479480
MAR02264 | 3-oxoheneicosanoyl-CoA + H+ + NADPH => 3-hydroxyheneicosanoyl-CoA + NADP+ | cytosol | 1.1.1.330 | HSD17B12 | 10479480
MAR02265 | 3-hydroxyheneicosanoyl-CoA => (2E)-heneicosenoyl-CoA + H2O | cytosol | 4.2.1.134 | HACD3 or HIGD2A or HACD1 or HACD4 or HACD2 | 10479480
MAR02266 | (2E)-heneicosenoyl-CoA + H+ + NADPH => heneicosanoyl-CoA + NADP+ | cytosol | 1.3.1.93 | TECR or TECRL | 10479480
MAR02267 | H+ + heneicosanoyl-CoA + malonyl-CoA => 3-oxotricosanoyl-CoA + CO2 + CoA | cytosol | 2.3.1.199 | ELOVL5 or ELOVL1 or ELOVL4 or ELOVL3 or ELOVL7 or ELOVL6 or ELOVL2 | 10479480
MAR02268 | 3-oxotricosanoyl-CoA + H+ + NADPH => 3-hydroxytricosanoyl-CoA + NADP+ | cytosol | 1.1.1.330 | HSD17B12 | 10479480
MAR02269 | 3-hydroxytricosanoyl-CoA => (2E)-tricosenoyl-CoA + H2O | cytosol | 4.2.1.134 | HACD3 or HIGD2A or HACD1 or HACD4 or HACD2 | 10479480
MAR02270 | (2E)-tricosenoyl-CoA + H+ + NADPH => NADP+ + tricosanoyl-CoA | cytosol | 1.3.1.93 | TECR | 10479480